A KEGG organism pathway
Organism: Methylorubrum thiocyanatum JCM 10893
Derived from the reference map by orthology, which does not show that the pathway is active here.
Only part of this genome's gene assignments is listed here.

## Reactions
Pyruvate <=> (S)-2-Acetolactate. (S)-2-Acetolactate + CO2 <=> 2 Pyruvate (R00226, EC 2.2.1.6). Catalysed by acetolactate synthase I/III small subunit: ilvN (JCM10893A_40930).
2-Oxobutanoate <=> (S)-2-Aceto-2-hydroxybutanoate. Pyruvate + 2-Oxobutanoate <=> (S)-2-Aceto-2-hydroxybutanoate + CO2 (R08648, EC 2.2.1.6). Catalysed by acetolactate synthase I/III small subunit: ilvN.
3-(Imidazol-4-yl)-2-oxopropyl phosphate <=> L-Histidinol phosphate. L-Histidinol phosphate + 2-Oxoglutarate <=> 3-(Imidazol-4-yl)-2-oxopropyl phosphate + L-Glutamate (R03243, EC 2.6.1.9). Catalysed by histidinol-phosphate aminotransferase: hisC (JCM10893A_20980).
L-Histidinol phosphate <=> L-Histidinol. L-Histidinol phosphate + H2O <=> L-Histidinol + Orthophosphate (R03013, EC 3.1.3.15). Catalysed by histidinol-phosphatase: hisN (JCM10893A_44550).
L-Glutamate <=> L-Glutamyl-tRNA(Glu). tRNA(Glu) + L-Glutamate + ATP <=> L-Glutamyl-tRNA(Glu) + Diphosphate + AMP (R05578, EC 6.1.1.17). Catalysed by glutamyl-tRNA synthetase: gltX_1 (JCM10893A_42170), gltX_2 (JCM10893A_43260).
Porphobilinogen <=> Hydroxymethylbilane. 4 Porphobilinogen + H2O <=> Hydroxymethylbilane + 4 Ammonia (R00084, EC 2.5.1.61). Catalysed by hydroxymethylbilane synthase: hemC (JCM10893A_41070).
Uroporphyrinogen III <=> Coproporphyrinogen III. Uroporphyrinogen III <=> Coproporphyrinogen III + 4 CO2 (R03197, EC 4.1.1.37). Catalysed by uroporphyrinogen decarboxylase: hemE (JCM10893A_24890).
Glyoxylate + L-Glutamate <=> 2-Oxoglutarate + Glycine. Glycine + 2-Oxoglutarate <=> Glyoxylate + L-Glutamate (R00372, EC 2.6.1.44). Catalysed by alanine-glyoxylate transaminase / serine-glyoxylate transaminase / serine-pyruvate transaminase: JCM10893A_19990.
L-Serine + Glyoxylate <=> Hydroxypyruvate + Glycine (R00588, EC 2.6.1.45). Catalysed by alanine-glyoxylate transaminase / serine-glyoxylate transaminase / serine-pyruvate transaminase: JCM10893A_19990.
Glycine <=> Ammonia. Glycine + Tetrahydrofolate + NAD+ <=> 5,10-Methylenetetrahydrofolate + Ammonia + CO2 + NADH + H+ (R01221, EC 1.4.1.27). Catalysed by glycine cleavage system T protein (aminomethyltransferase): gcvT (JCM10893A_33160).
GTP <=> 2,5-Diamino-6-(5-phospho-D-ribosylamino)pyrimidin-4(3H)-one. GTP + 4 H2O <=> Formate + 2,5-Diamino-6-(5-phospho-D-ribosylamino)pyrimidin-4(3H)-one + 2 Orthophosphate (R00425, EC 3.5.4.25). Catalysed by 3,4-dihydroxy 2-butanone 4-phosphate synthase / GTP cyclohydrolase II: ribB (JCM10893A_07860).
D-Ribulose 5-phosphate <=> L-3,4-Dihydroxybutan-2-one 4-phosphate. D-Ribulose 5-phosphate <=> L-3,4-Dihydroxybutan-2-one 4-phosphate + Formate (R07281, EC 4.1.99.12). Catalysed by 3,4-dihydroxy 2-butanone 4-phosphate synthase / GTP cyclohydrolase II: ribB.
L-Methionine <=> S-Adenosyl-L-methionine. Orthophosphate + Diphosphate + S-Adenosyl-L-methionine <=> ATP + L-Methionine + H2O (R00177, EC 2.5.1.6). Catalysed by S-adenosylmethionine synthetase: metK (JCM10893A_04600).
(2S,4S)-4-Hydroxy-2,3,4,5-tetrahydrodipicolinate <=> 2,3,4,5-Tetrahydrodipicolinate. 2,3,4,5-Tetrahydrodipicolinate + NAD+ + H2O <=> (2S,4S)-4-Hydroxy-2,3,4,5-tetrahydrodipicolinate + NADH + H+ (R04198, EC 1.17.1.8). Catalysed by 4-hydroxy-tetrahydrodipicolinate reductase: dapB (JCM10893A_13120).
(2S,4S)-4-Hydroxy-2,3,4,5-tetrahydrodipicolinate <=> 2,3,4,5-Tetrahydrodipicolinate. 2,3,4,5-Tetrahydrodipicolinate + NADP+ + H2O <=> (2S,4S)-4-Hydroxy-2,3,4,5-tetrahydrodipicolinate + NADPH + H+ (R04199, EC 1.17.1.8). Catalysed by 4-hydroxy-tetrahydrodipicolinate reductase: dapB.
LL-2,6-Diaminoheptanedioate <=> meso-2,6-Diaminoheptanedioate (R02735, EC 5.1.1.7). Catalysed by diaminopimelate epimerase: dapF (JCM10893A_10630).
ADP-glucose <=> Amylose. ADP-glucose + Amylose <=> ADP + Amylose (R02421, EC 2.4.1.21). Catalysed by starch synthase: glgA (JCM10893A_18160).
L-Serine <=> O-Acetyl-L-serine. L-Serine + Acetyl-CoA <=> O-Acetyl-L-serine + CoA (R00586, EC 2.3.1.30). Catalysed by serine O-acetyltransferase: cysE_1 (JCM10893A_17400), cysE_2 (JCM10893A_24300).
L-Homoserine <=> O-Phospho-L-homoserine. ATP + L-Homoserine <=> ADP + O-Phospho-L-homoserine (R01771, EC 2.7.1.39). Catalysed by homoserine kinase type II: JCM10893A_12190.
Phenylpyruvate <=> L-Phenylalanine. L-Phenylalanine + 2-Oxoglutarate <=> Phenylpyruvate + L-Glutamate (R00694, EC 2.6.1.9). Catalysed by histidinol-phosphate aminotransferase: hisC.
Acetyl-CoA <=> Malonyl-CoA. ATP + Acetyl-CoA + HCO3- <=> ADP + Orthophosphate + Malonyl-CoA (R00742, EC 6.4.1.2). Catalysed by acetyl-CoA carboxylase, biotin carboxylase subunit: accC (JCM10893A_30600); acetyl-CoA carboxylase carboxyl transferase subunit beta: accD (JCM10893A_45710).
Pyruvate <=> Phosphoenolpyruvate. ATP + Pyruvate <=> ADP + Phosphoenolpyruvate (R00200, EC 2.7.1.40). Catalysed by pyruvate kinase: pyk_1 (JCM10893A_10390), pyk_2 (JCM10893A_48940).
Pyruvate <=> Acetyl-CoA. Pyruvate + CoA + NAD+ <=> Acetyl-CoA + CO2 + NADH + H+ (R00209, EC 1.2.1.104). Catalysed by pyruvate dehydrogenase E2 component (dihydrolipoyllysine-residue acetyltransferase): JCM10893A_09920.
L-Tyrosine <=> 3-(4-Hydroxyphenyl)pyruvate. L-Tyrosine + 2-Oxoglutarate <=> 3-(4-Hydroxyphenyl)pyruvate + L-Glutamate (R00734, EC 2.6.1.9). Catalysed by histidinol-phosphate aminotransferase: hisC.
Menaquinone <=> Menaquinol. Menaquinone + H+ + NADH <=> Menaquinol + NAD+ (R02964, EC 1.6.5.2). Catalysed by NAD(P)H dehydrogenase (quinone): wrbA (JCM10893A_47500).
Phylloquinol <=> Phylloquinone. Phylloquinone + NADH + H+ <=> Phylloquinol + NAD+ (R03816, EC 1.6.5.2). Catalysed by NAD(P)H dehydrogenase (quinone): wrbA.
L-Glutamate <=> 2-Oxoglutarate. 2 L-Glutamate + NADP+ <=> L-Glutamine + 2-Oxoglutarate + NADPH + H+ (R00114, EC 1.4.1.13). Catalysed by glutamate synthase (NADPH) large chain: gltB (JCM10893A_05050).
N-Acetyl-L-glutamate <=> N-Acetyl-L-glutamate 5-phosphate. ATP + N-Acetyl-L-glutamate <=> ADP + N-Acetyl-L-glutamate 5-phosphate (R02649, EC 2.7.2.8). Catalysed by acetylglutamate kinase: argB (JCM10893A_15000).
Uroporphyrinogen I <=> Coproporphyrinogen I. Uroporphyrinogen I <=> Coproporphyrinogen I + 4 CO2 (R04972, EC 4.1.1.37). Catalysed by uroporphyrinogen decarboxylase: hemE.
L-Serine <=> Pyruvate. L-Serine <=> Pyruvate + Ammonia (R00220, EC 4.3.1.19). Catalysed by threonine dehydratase: ilvA (JCM10893A_07380).
L-Serine <=> O-Phospho-L-serine. O-Phospho-L-serine + H2O <=> L-Serine + Orthophosphate (R00582, EC 3.1.3.3). Catalysed by phosphoserine phosphatase: serB (JCM10893A_11320).
L-Cystathionine <=> L-Homocysteine. L-Cystathionine + H2O <=> L-Homocysteine + Ammonia + Pyruvate (R01286, EC 4.4.1.13). Catalysed by cysteine-S-conjugate beta-lyase: metC (JCM10893A_47770).
L-Proline <=> (S)-1-Pyrroline-5-carboxylate. L-Proline + Quinone <=> (S)-1-Pyrroline-5-carboxylate + Hydroquinone (R01253, EC 1.5.5.2). Catalysed by RHH-type transcriptional regulator, proline utilization regulon repressor / proline dehydrogenase / delta 1-pyrroline-5-carboxylate dehydrogenase: putA (JCM10893A_37710).
N-Acetyl-L-glutamate 5-semialdehyde <=> N-Acetyl-L-glutamate 5-phosphate. N-Acetyl-L-glutamate 5-semialdehyde + Orthophosphate + NADP+ <=> N-Acetyl-L-glutamate 5-phosphate + NADPH + H+ (R03443, EC 1.2.1.38). Catalysed by N-acetyl-gamma-glutamyl-phosphate reductase: argC (JCM10893A_45400).
D-Glyceraldehyde 3-phosphate <=> Glycerone phosphate (R01015, EC 5.3.1.1). Catalysed by triosephosphate isomerase (TIM): tpiA (JCM10893A_43430).
Urea <=> Urea-1-carboxylate. ATP + Urea + HCO3- <=> ADP + Orthophosphate + Urea-1-carboxylate (R00774, EC 6.3.4.6). Catalysed by urea/guanidine carboxylase: uca (JCM10893A_02410).
Urea-1-carboxylate <=> CO2. Urea-1-carboxylate + H2O <=> 2 CO2 + 2 Ammonia (R00005, EC 3.5.1.54). Catalysed by allophanate hydrolase: atzF (JCM10893A_02420).
(S)-Malate <=> Fumarate. (S)-Malate <=> Fumarate + H2O (R01082, EC 4.2.1.2). Catalysed by fumarate hydratase, class II: fumC (JCM10893A_11230).
6-Phospho-D-gluconate <=> D-Ribulose 5-phosphate. 6-Phospho-D-gluconate + NADP+ <=> D-Ribulose 5-phosphate + CO2 + NADPH + H+ (R01528, EC 1.1.1.44). Catalysed by 6-phosphogluconate dehydrogenase: gnd (JCM10893A_41400).
6-Phospho-D-gluconate <=> D-Ribulose 5-phosphate. 6-Phospho-D-gluconate + NAD+ <=> D-Ribulose 5-phosphate + CO2 + NADH + H+ (R10221, EC 1.1.1.343). Catalysed by 6-phosphogluconate dehydrogenase: gnd.
Succinate <=> Succinyl-CoA. ATP + Succinate + CoA <=> ADP + Orthophosphate + Succinyl-CoA (R00405, EC 6.2.1.5). Catalysed by succinyl-CoA synthetase alpha subunit: sucD_2 (JCM10893A_21570); succinyl-CoA synthetase beta subunit: sucC (JCM10893A_21560).
L-Threonine <=> 2-Oxobutanoate. L-Threonine <=> 2-Oxobutanoate + Ammonia (R00996, EC 4.3.1.19). Catalysed by threonine dehydratase: ilvA.
Xanthosine 5'-phosphate <=> Xanthine. Xanthosine 5'-phosphate + Diphosphate <=> Xanthine + 5-Phospho-alpha-D-ribose 1-diphosphate (R02142, EC 2.4.2.8). Catalysed by hypoxanthine phosphoribosyltransferase: hpt (JCM10893A_09220).
Xanthosine 5'-phosphate <=> Xanthosine. Xanthosine 5'-phosphate + H2O <=> Xanthosine + Orthophosphate (R02719, EC 3.1.3.5). Catalysed by 5'/3'-nucleotidase: surE (JCM10893A_47980).
Sulfate <=> Adenylyl sulfate. ATP + Sulfate <=> Diphosphate + Adenylyl sulfate (R00529, EC 2.7.7.4). Catalysed by sulfate adenylyltransferase subunit 2: cysD (JCM10893A_16120).
5'-Phosphoribosyl-N-formylglycinamide <=> 2-(Formamido)-N1-(5'-phosphoribosyl)acetamidine. ATP + 5'-Phosphoribosyl-N-formylglycinamide + L-Glutamine + H2O <=> ADP + Orthophosphate + 2-(Formamido)-N1-(5'-phosphoribosyl)acetamidine + L-Glutamate (R04463, EC 6.3.5.3). Catalysed by phosphoribosylformylglycinamidine synthase subunit PurL: purL (JCM10893A_40460).
2-(Formamido)-N1-(5'-phosphoribosyl)acetamidine <=> Aminoimidazole ribotide. ATP + 2-(Formamido)-N1-(5'-phosphoribosyl)acetamidine <=> ADP + Orthophosphate + Aminoimidazole ribotide (R04208, EC 6.3.3.1). Catalysed by phosphoribosylformylglycinamidine cyclo-ligase: purM (JCM10893A_17790).

This pathway is Biosynthesis of secondary metabolites - Methylorubrum thiocyanatum JCM 10893.
KEGG pathway mthc01110
Class: Pathway map
